Path2Models BMID000000142308: Pyrimidine metabolism
Organism: Streptococcus pneumoniae serotype 14 (strain INV200)
62 reactions and 44 genes.
The model assigns no subsystems; reactions are grouped by the KEGG pathway of their KEGG reaction, so a group may be only a fragment of its pathway. Arrows are two-way because the pipeline did not curate directions.

1. ATP:UMP phosphotransferase (MNXR56029_i), EC 2.7.4.14, 2.7.4.22, 2.7.4.25, 2.7.4.4
   UDP + ADP <-> ATP + UMP(2-)  (intracellular)
   Genes: SPNINV200_08630 or SPNINV200_14340

2. UMP:diphosphate phospho-alpha-D-ribosyltransferase (MNXR56037_i), EC 2.4.2.9
   uracil + 5-phosphoribosyl diphosphate <-> diphosphate(3-) + UMP(2-)  (intracellular)
   Genes: SPNINV200_06580 or SPNINV200_11670

3. Orotidine-5'-phosphate:diphosphate phospho-alpha-D-ribosyl-transferase (MNXR55810_i), EC 2.4.2.10
   orotate + 5-phosphoribosyl diphosphate <-> diphosphate(3-) + orotidine 5'-phosphate(3-)  (intracellular)
   Genes: SPNINV200_06190

4. orotidine-5'-phosphate carboxy-lyase (UMP-forming) (MNXR3967_i), EC 4.1.1.23
   H(+) + orotidine 5'-phosphate(3-) <-> CO(2) + UMP(2-)  (intracellular)
   Genes: SPNINV200_06180

5. ATP:uridine 5'-phosphotransferase (MNXR5306_i), EC 2.7.1.48
   H(+) + ADP + UMP(2-) <-> uridine + ATP  (intracellular)
   Genes: SPNINV200_10230

6. UTP:uridine 5'-phosphotransferase (MNXR59210_i), EC 2.7.1.48
   2 H(+) + UDP + UMP(2-) <-> UTP (3-) + uridine  (intracellular)
   Genes: SPNINV200_10230

7. GTP:uridine 5'-phosphotransferase (MNXR56043_i), EC 2.7.1.48
   H(+) + uridine + GTP <-> H(+) + GDP(2-) + UMP(2-)  (intracellular)
   Genes: SPNINV200_10230

8. GTP:cytidine 5'-phosphotransferase (MNXR55181_i), EC 2.7.1.-, 2.7.1.48
   H(+) + cytidine + GTP <-> H(+) + GDP(2-) + CMP  (intracellular)
   Genes: SPNINV200_10230

9. ITP:uridine 5'-phosphotransferase (MNXR56044_i), EC 2.7.1.48
   2 H(+) + UMP(2-) + IDP <-> uridine + ITP(3-)  (intracellular)
   Genes: SPNINV200_10230

10. ITP:cytidine 5'-phosphotransferase (MNXR59209_i), EC 2.7.1.48
   2 H(+) + CMP + IDP <-> cytidine + ITP(3-)  (intracellular)
   Genes: SPNINV200_10230

11. ATP:cytidine 5'-phosphotransferase (MNXR1376_i), EC 2.7.1.-, 2.7.1.48, 2.7.1.76
   H(+) + CMP + ADP <-> ATP + cytidine  (intracellular)
   Genes: SPNINV200_10230

12. UTP:cytidine 5'-phosphotransferase (MNXR59163_i), EC 2.7.1.48
   2 H(+) + UDP + CMP <-> UTP (3-) + cytidine  (intracellular)
   Genes: SPNINV200_10230

13. dATP:cytidine 5'-phosphotransferase (MNXR59265_i), EC 2.7.1.48
   H(+) + CMP + dADP <-> dATP + cytidine  (intracellular)
   Genes: SPNINV200_10230

14. dGTP:cytidine 5'-phosphotransferase (MNXR59318_i), EC 2.7.1.48
   2 H(+) + CMP + dGDP <-> cytidine + dGTP(3-)  (intracellular)
   Genes: SPNINV200_10230

15. dTTP:cytidine 5'-phosphotransferase (MNXR59319_i), EC 2.7.1.48
   2 H(+) + dTDP + CMP <-> cytidine + dTTP(3-)  (intracellular)
   Genes: SPNINV200_10230

16. dCTP:cytidine 5'-phosphotransferase (MNXR59359_i), EC 2.7.1.48
   2 H(+) + CMP + dCDP <-> cytidine + dCTP(3-)  (intracellular)
   Genes: SPNINV200_10230

17. dUTP:cytidine 5'-phosphotransferase (MNXR59360_i), EC 2.7.1.48
   2 H(+) + CMP + dUDP <-> cytidine + dUTP(3-)  (intracellular)
   Genes: SPNINV200_10230

18. Cytidine aminohydrolase (MNXR1374_i), EC 3.5.4.5
   H(+) + H2O + cytidine <-> NH4(+) + uridine  (intracellular)
   Genes: SPNINV200_07410

19. UTP:ammonia ligase (ADP-forming) (MNXR1317_i), EC 6.3.4.2
   2 H(+) + CTP(3-) + ADP + phosphate <-> UTP (3-) + NH4(+) + ATP  (intracellular)
   Genes: SPNINV200_04390

20. dCMP aminohydrolase (MNXR1461_i), EC 3.5.4.12, 3.5.4.14
   H(+) + H2O + dCMP(2-) <-> NH4(+) + dUMP  (intracellular)
   Genes: SPNINV200_06570

21. dUTP nucleotidohydrolase (MNXR1816_i), EC 3.6.1.19, 3.6.1.23
   H2O + dUTP(3-) <-> H(+) + diphosphate(3-) + dUMP  (intracellular)
   Genes: SPNINV200_00210 or SPNINV200_16990

22. ATP:dUMP phosphotransferase (MNXR56041_i), EC 2.7.4.14, 2.7.4.22, 2.7.4.25, 2.7.4.4, 2.7.4.9, 2.7.4.-
   dUDP + ADP <-> dUMP + ATP  (intracellular)
   Genes: SPNINV200_08580

23. ATP:deoxyuridine 5'-phosphotransferase (MNXR1812_i), EC 2.7.1.21, 2.7.1.76
   H(+) + dUMP + ADP <-> ATP + 2'-deoxyuridine  (intracellular)
   Genes: SPNINV200_09380

24. Deoxycytidine aminohydrolase (MNXR1478_i), EC 3.5.4.14, 3.5.4.5
   H(+) + H2O + 2'-deoxycytidine <-> NH4(+) + 2'-deoxyuridine  (intracellular)
   Genes: SPNINV200_07410

25. deoxyuridine:orthophosphate 2-deoxy-D-ribosyltransferase (MNXR1813_i), EC 2.4.2.1, 2.4.2.2, 2.4.2.23, 2.4.2.4
   2'-deoxyuridine + phosphate <-> uracil + 2-deoxy-alpha-D-ribose 1-phosphate(2-)  (intracellular)
   Genes: SPNINV200_07310 or SPNINV200_07330

26. 5,10-Methylenetetrahydrofolate:dUMP C-methyltransferase (MNXR5095_i), EC 2.1.1.45
   (6R)-5,10-methylenetetrahydrofolate + dUMP <-> dTMP + dihydrofolate(2-)  (intracellular)
   Genes: SPNINV200_05910

27. ATP:dTMP phosphotransferase (MNXR55303_i), EC 2.7.4.12, 2.7.4.9
   dTDP + ADP <-> dTMP + ATP  (intracellular)
   Genes: SPNINV200_08580

28. ATP:thymidine 5'-phosphotransferase (MNXR5091_i), EC 2.7.1.21
   H(+) + dTMP + ADP <-> ATP + thymidine  (intracellular)
   Genes: SPNINV200_09380

29. UTP:RNA uridylyltransferase (MNXR59158_i), EC 2.7.7.48, 2.7.7.52, 2.7.7.6
   diphosphate(3-) + A 3'-phosphopolynucleotide <-> UTP (3-) + A 3'-phosphopolynucleotide  (intracellular)
   Genes: SPNINV200_02170 or SPNINV200_04370 or SPNINV200_15600 or SPNINV200_17720 or SPNINV200_17730

30. polyribonucleotide:phosphate uridylyltransferase (MNXR59153_i), EC 2.7.7.8
   UDP + A 3'-phosphopolynucleotide <-> A 3'-phosphopolynucleotide + phosphate  (intracellular)
   Genes: SPNINV200_05200

31. CTP:RNA cytidylyltransferase (DNA-directed) (MNXR59157_i), EC 2.7.7.48, 2.7.7.6
   A 3'-phosphopolynucleotide + CTP(3-) <-> diphosphate(3-) + A 3'-phosphopolynucleotide  (intracellular)
   Genes: SPNINV200_02170 or SPNINV200_04370 or SPNINV200_15600 or SPNINV200_17720 or SPNINV200_17730

32. polyribonucleotide:phosphate cytidylyltransferase (MNXR59155_i), EC 2.7.7.8
   CDP + A 3'-phosphopolynucleotide <-> A 3'-phosphopolynucleotide + phosphate  (intracellular)
   Genes: SPNINV200_05200

33. Deoxycytidine triphosphate:DNA deoxynucleotidyltransferase (DNA-directed) (MNXR14584_i), EC 2.7.7.7
   diphosphate(3-) + DNA <-> dCTP(3-) + DNA  (intracellular)
   Genes: SPNINV200_00020 or SPNINV200_00310 or SPNINV200_02550 or SPNINV200_06760 or SPNINV200_07620 or SPNINV200_08190 or SPNINV200_08590 or SPNINV200_09130

34. dCTP:uridine 5'-phosphotransferase (MNXR59354_i), EC 2.7.1.48
   2 H(+) + dCDP + UMP(2-) <-> uridine + dCTP(3-)  (intracellular)
   Genes: SPNINV200_10230

35. 2'-Deoxyuridine 5'-triphosphate:oxydized-thioredoxin 2'-oxidoreductase (MNXR4649_i), EC 1.17.4.2
   thioredoxin + CTP(3-) <-> thioredoxin disulfide + H2O + dCTP(3-)  (intracellular)
   Genes: SPNINV200_01860

36. ATP:dCDP phosphotransferase (MNXR55764_i), EC 2.7.4.6
   H(+) + ATP + dCDP <-> dCTP(3-) + ADP  (intracellular)
   Genes: SPNINV200_17710

37. 2'-Deoxyuridine 5'-diphosphate:oxidized-thioredoxin 2'-oxidoreductase (MNXR55892_i), EC 1.17.4.1
   thioredoxin + UDP <-> thioredoxin disulfide + H2O + dUDP  (intracellular)
   Genes: SPNINV200_10490 or SPNINV200_10500

38. dUTP:uridine 5'-phosphotransferase (MNXR59355_i), EC 2.7.1.48
   2 H(+) + dUDP + UMP(2-) <-> uridine + dUTP(3-)  (intracellular)
   Genes: SPNINV200_10230

39. 2'-Deoxyuridine 5'-triphosphate:oxydized-thioredoxin 2'-oxidoreductase (MNXR4651_i), EC 1.17.4.2
   thioredoxin disulfide + H2O + dUTP(3-) <-> UTP (3-) + thioredoxin  (intracellular)
   Genes: SPNINV200_01860

40. NADPH:oxidized-thioredoxin oxidoreductase (MNXR5117_i), EC 1.6.4.5, 1.8.1.9
   H(+) + thioredoxin disulfide + NADPH <-> thioredoxin + NADP(+)  (intracellular)
   Genes: SPNINV200_12990 or SPNINV200_14000

41. 2'-Deoxycytidine diphosphate:oxidized-thioredoxin 2'-oxidoreductase (MNXR55890_i), EC 1.17.4.1
   thioredoxin + CDP <-> thioredoxin disulfide + H2O + dCDP  (intracellular)
   Genes: SPNINV200_10490 or SPNINV200_10500

42. ATP:dCMP phosphotransferase (MNXR55188_i), EC 2.7.4.14, 2.7.4.25, 2.7.4.-
   dCDP + ADP <-> dCMP(2-) + ATP  (intracellular)
   Genes: SPNINV200_14340

43. dCDP nucleotidohydrolase (MNXR55753_i), EC 3.6.1.12, 3.6.1.15, 3.6.1.19, 3.6.1.6, 3.6.1.9
   H2O + dCDP <-> H(+) + dCMP(2-) + phosphate  (intracellular)
   Genes: SPNINV200_14340

44. ATP:UDP phosphotransferase (MNXR55759_i), EC 2.7.4.6
   H(+) + UDP + ATP <-> UTP (3-) + ADP  (intracellular)
   Genes: SPNINV200_17710

45. UTP:L-glutamine amido-ligase (ADP-forming) (MNXR32700_i), EC 6.3.4.2
   2 H(+) + CTP(3-) + ADP + L-glutamate + phosphate <-> UTP (3-) + H2O + ATP + L-glutamine zwitterion  (intracellular)
   Genes: SPNINV200_04390

46. hydrogen-carbonate:L-glutamine amido-ligase (ADP-forming, carbamate-phosphorylating) (MNXR33037_i), EC 6.3.5.5
   H2O + 2 ATP + L-glutamine zwitterion + bicarbonate <-> 2 H(+) + carbamoyl phosphate(2-) + 2 ADP + L-glutamate + phosphate  (intracellular)
   Genes: SPNINV200_11640 or SPNINV200_11650

47. carbamoyl-phosphate:L-aspartate carbamoyltransferase (MNXR856_i), EC 2.1.3.2
   H(+) + N-carbamoyl-L-aspartate(2-) + phosphate <-> carbamoyl phosphate(2-) + L-aspartate(1-)  (intracellular)
   Genes: SPNINV200_11660

48. Uridine triphosphate pyrophosphohydrolase (MNXR3903_i), EC 3.1.3.31, 3.1.4.1, 3.6.1.19, 3.6.1.23, 3.6.1.8, 3.6.1.9
   H(+) + diphosphate(3-) + UMP(2-) <-> UTP (3-) + H2O  (intracellular)
   Genes: SPNINV200_16990

49. ATP:dUDP phosphotransferase (MNXR55763_i), EC 2.7.4.6
   H(+) + ATP + dUDP <-> dUTP(3-) + ADP  (intracellular)
   Genes: SPNINV200_17710

50. dATP:uridine 5'-phosphotransferase (MNXR59266_i), EC 2.7.1.48
   H(+) + dADP + UMP(2-) <-> dATP + uridine  (intracellular)
   Genes: SPNINV200_10230

51. dGTP:uridine 5'-phosphotransferase (MNXR59295_i), EC 2.7.1.48
   2 H(+) + dGDP + UMP(2-) <-> uridine + dGTP(3-)  (intracellular)
   Genes: SPNINV200_10230

52. dTTP:uridine 5'-phosphotransferase (MNXR59320_i), EC 2.7.1.48
   2 H(+) + dTDP + UMP(2-) <-> uridine + dTTP(3-)  (intracellular)
   Genes: SPNINV200_10230

53. deoxythymidine triphosphate:DNA deoxynucleotidyltransferase (DNA-directed) (MNXR14585_i), EC 2.7.7.7
   diphosphate(3-) + DNA <-> dTTP(3-) + DNA  (intracellular)
   Genes: SPNINV200_00020 or SPNINV200_00310 or SPNINV200_02550 or SPNINV200_06760 or SPNINV200_07620 or SPNINV200_08190 or SPNINV200_08590 or SPNINV200_09130

54. ATP:dTDP phosphotransferase (MNXR55761_i), EC 2.7.4.6
   H(+) + dTDP + ATP <-> dTTP(3-) + ADP  (intracellular)
   Genes: SPNINV200_17710

55. Cytidine:orthophosphate alpha-D-ribosyltransferase (MNXR4547_i), EC 2.4.2.2
   cytidine + phosphate <-> alpha-D-ribose 1-phosphate(2-) + cytosine  (intracellular)
   Genes: SPNINV200_07390

56. Cytidine ribohydrolase (MNXR57736_i), EC 3.2.2.1, 3.2.2.3, 3.2.2.8
   H2O + cytidine <-> beta-D-ribose + cytosine  (intracellular)
   Genes: SPNINV200_07390

57. (S)-dihydroorotate:fumarate oxidoreductase (MNXR9364_i), EC 1.3.98.1
   orotate + succinate(2-) <-> (S)-dihydroorotate + fumarate(2-)  (intracellular)
   Genes: SPNINV200_06750 or SPNINV200_08850

58. (S)-dihydroorotate amidohydrolase (MNXR1576_i), EC 3.5.2.3
   H2O + (S)-dihydroorotate <-> H(+) + N-carbamoyl-L-aspartate(2-)  (intracellular)
   Genes: SPNINV200_10600

59. (S)-dihydroorotate:quinone oxidoreductase (MNXR59294_i), EC 1.3.5.2
   orotate + a quinol <-> a quinone + (S)-dihydroorotate  (intracellular)
   Genes: SPNINV200_06750 or SPNINV200_08850

60. (S)-dihydroorotate:NAD+ oxidoreductase (MNXR5700_i), EC 1.3.1.14, 1.3.3.2, 1.3.99.11
   H(+) + NADH(2-) + orotate <-> (S)-dihydroorotate + NAD(+)  (intracellular)
   Genes: SPNINV200_06750 or SPNINV200_08850

61. ATP:CDP phosphotransferase (MNXR55760_i), EC 2.7.4.3, 2.7.4.6
   H(+) + CDP + ATP <-> CTP(3-) + ADP  (intracellular)
   Genes: SPNINV200_17710

62. ATP:CMP phosphotransferase (MNXR55182_i), EC 2.7.4.14, 2.7.4.25, 2.7.4.3
   CDP + ADP <-> ATP + CMP  (intracellular)
   Genes: SPNINV200_14340